Metabolic pathways - Salvia splendens (scarlet sage) (part 11 of 15)
KEGG pathway sspl01100
Organism: Salvia splendens (scarlet sage) (Eukaryotes > Plants > Eudicots > Mint family)
Derived from the reference map by orthology, which does not show that the pathway is active here.

Further reactions:
* Links NADPH + Magnesium protoporphyrin monomethyl ester and NADP+ + Divinylprotochlorophyllide. Magnesium protoporphyrin monomethyl ester + 3 NADPH + 3 H+ + 3 Oxygen <=> Divinylprotochlorophyllide + 3 NADP+ + 5 H2O (R10068, EC 1.14.13.81). Catalysed by magnesium-protoporphyrin IX monomethyl ester (oxidative) cyclase: 121749452, 121752943, 121795794, 121799459.
* Protochlorophyllide <=> Chlorophyllide. Chlorophyllide + NADP+ <=> Protochlorophyllide + NADPH + H+ (R03845, EC 1.3.1.33). Catalysed by protochlorophyllide reductase: 121784517, 121785137, 121785726, 121785772.
* Chlorophyllide <=> Chlorophyll a. Chlorophyll a + H2O <=> Chlorophyllide + Phytol (R05618, EC 3.1.1.14). Catalysed by chlorophyllase: 121756166, CLH2 (121797626).
* Chlorophyllide <=> Chlorophyll a. Chlorophyllide + Phytyl diphosphate <=> Chlorophyll a + Diphosphate (R06284, EC 2.5.1.62). Catalysed by chlorophyll/bacteriochlorophyll a synthase: 121763746, 121798078.
* Chlorophyllide <=> 7(1)-Hydroxychlorophyllide a. Chlorophyllide + Oxygen + NADPH + H+ <=> 7(1)-Hydroxychlorophyllide a + H2O + NADP+ (R08203, EC 1.14.13.122). Catalysed by chlorophyllide a oxygenase: 121780178, 121805276, 121807310.
* 7(1)-Hydroxychlorophyllide a <=> Chlorophyllide b. 7(1)-Hydroxychlorophyllide a + Oxygen + NADPH + H+ <=> Chlorophyllide b + 2 H2O + NADP+ (R08204, EC 1.14.13.122). Catalysed by chlorophyllide a oxygenase: 121780178, 121805276, 121807310.
* 7(1)-Hydroxychlorophyllide a <=> Chlorophyllide b. 7(1)-Hydroxychlorophyllide a + NAD+ <=> Chlorophyllide b + NADH + H+ (R08914, EC 1.1.1.294). Catalysed by chlorophyll(ide) b reductase: 121745561, 121780006, 121782147, 121810378.
* 7(1)-Hydroxychlorophyllide a <=> Chlorophyllide b. 7(1)-Hydroxychlorophyllide a + NADP+ <=> Chlorophyllide b + NADPH + H+ (R08915, EC 1.1.1.294). Catalysed by chlorophyll(ide) b reductase: 121745561, 121780006, 121782147, 121810378.
* Divinylprotochlorophyllide <=> Protochlorophyllide. Divinylprotochlorophyllide + NADPH + H+ <=> Protochlorophyllide + NADP+ (R06896, EC 1.3.1.75). Catalysed by divinyl chlorophyllide a 8-vinyl-reductase: 121799775, 121808089.
* Heme <=> Heme O. Heme + H2O + trans,trans-Farnesyl diphosphate <=> Heme O + Diphosphate (R07411, EC 2.5.1.141). Catalysed by heme o synthase: 121773302, 121777589, 121803487.
* Heme O <=> Heme A. Heme O + H2O + 2 Acceptor <=> Heme A + 2 Reduced acceptor (R07412, EC 1.17.99.9). Catalysed by heme a synthase: 121742697, 121743026, 121761262, 121796127.
* Heme <=> Biliverdin. Heme + 6 Reduced ferredoxin + 3 Oxygen + 6 H+ <=> Biliverdin + Fe2+ + CO + 6 Oxidized ferredoxin + 3 H2O (R11579, EC 1.14.15.20). Catalysed by heme oxygenase (biliverdin-producing, ferredoxin): 121749832, 121751237, 121753146, 121805177.
* L-Proline <=> Hydroxyproline. L-Proline + 2-Oxoglutarate + Oxygen <=> Hydroxyproline + Succinate + CO2 (R01252, EC 1.14.11.2). Catalysed by prolyl 4-hydroxylase: 121747166, 121755886, 121756432, 121756807, 121757392, 121764741, 121768631, 121770392, 121772184, 121773298, 121775299, 121775553, 121775835, 121776200, 121783399, 121795508, 121795897, 121801032, 121802020, 121808287.
* Hydroxyproline <=> L-1-Pyrroline-3-hydroxy-5-carboxylate. Hydroxyproline + NAD+ <=> L-1-Pyrroline-3-hydroxy-5-carboxylate + NADH + H+ (R03291, EC 1.5.1.2). Catalysed by pyrroline-5-carboxylate reductase: 121746483, 121751126, 121767469.
* Hydroxyproline <=> L-1-Pyrroline-3-hydroxy-5-carboxylate. Hydroxyproline + NADP+ <=> L-1-Pyrroline-3-hydroxy-5-carboxylate + NADPH + H+ (R03293, EC 1.5.1.2). Catalysed by pyrroline-5-carboxylate reductase: 121746483, 121751126, 121767469.
* alpha-D-Ribose 1-phosphate <=> D-Ribose 5-phosphate (R01057, EC 5.4.2.2). Catalysed by phosphoglucomutase: 121756250, 121759552, 121768524, 121772205, 121790526, 121794700, 121798764, 121802039, 121807763.
* UMP <=> UTP. UTP + H2O <=> UMP + Diphosphate (R00662, EC 3.6.1.9). Catalysed by ectonucleotide pyrophosphatase/phosphodiesterase family member 1/3: 121748759, 121752257, 121791656, 121804739, 121805192.
* UMP <=> Uridine. UMP + H2O <=> Uridine + Orthophosphate (R00963, EC 3.1.3.5). Catalysed by 5'/3'-nucleotidase: 121767157, 121772248, 121776232, 121783813, 121797171, 121797408, 121801177, 121805122, 121808637, 121809763.
* UMP <=> Uracil. UMP + Diphosphate <=> Uracil + 5-Phospho-alpha-D-ribose 1-diphosphate (R00966, EC 2.4.2.9). Catalysed by uracil phosphoribosyltransferase: 121747243, 121764007, 121799170.
* UMP <=> Uridine. UTP + Uridine <=> UDP + UMP (R00967). Catalysed by uridine kinase: 121747990, 121752115, 121755089, 121756351, 121758700, 121759550, 121760162, 121765497, 121768661, 121771574, 121787852, 121793026, 121802807, 121806860.
* UMP <=> Uridine. GTP + Uridine <=> GDP + UMP (R00968, EC 2.7.1.48). Catalysed by uridine kinase: 121747990, 121752115, 121755089, 121756351, 121758700, 121759550, 121760162, 121765497, 121768661, 121771574, 121787852, 121793026, 121802807, 121806860.
* UMP <=> Uridine. ITP + Uridine <=> IDP + UMP (R00970). Catalysed by uridine kinase: 121747990, 121752115, 121755089, 121756351, 121758700, 121759550, 121760162, 121765497, 121768661, 121771574, 121787852, 121793026, 121802807, 121806860.
* UMP <=> Uridine. dGTP + Uridine <=> dGDP + UMP (R01880). Catalysed by uridine kinase: 121747990, 121752115, 121755089, 121756351, 121758700, 121759550, 121760162, 121765497, 121768661, 121771574, 121787852, 121793026, 121802807, 121806860.
* UMP <=> Uridine. dTTP + Uridine <=> dTDP + UMP (R02097). Catalysed by uridine kinase: 121747990, 121752115, 121755089, 121756351, 121758700, 121759550, 121760162, 121765497, 121768661, 121771574, 121787852, 121793026, 121802807, 121806860.
* UMP <=> Uridine. dCTP + Uridine <=> dCDP + UMP (R02327). Catalysed by uridine kinase: 121747990, 121752115, 121755089, 121756351, 121758700, 121759550, 121760162, 121765497, 121768661, 121771574, 121787852, 121793026, 121802807, 121806860.
* UMP <=> Uridine. dUTP + Uridine <=> dUDP + UMP (R02332). Catalysed by uridine kinase: 121747990, 121752115, 121755089, 121756351, 121758700, 121759550, 121760162, 121765497, 121768661, 121771574, 121787852, 121793026, 121802807, 121806860.
* Riboflavin <=> FMN. FMN + H2O <=> Riboflavin + Orthophosphate (R00548, EC 3.1.3.102, 3.1.3.2). Catalysed by tartrate-resistant acid phosphatase type 5: 121753688, 121753697, 121761564, 121761984, 121764429, 121765819, 121792756, 121802952, 121807093; FMN hydrolase / 5-amino-6-(5-phospho-D-ribitylamino)uracil phosphatase: 121779771, 121780961; riboflavin kinase / FMN hydrolase: 121742097, 121743470, 121745426, 121811180.
* FAD <=> FMN. FAD + H2O <=> AMP + FMN (R00160, EC 3.6.1.18, 3.6.1.9). Catalysed by ectonucleotide pyrophosphatase/phosphodiesterase family member 1/3: 121748759, 121752257, 121791656, 121804739, 121805192; ADP-ribose/FAD diphosphatase: 121746837, 121750506.
* Thiamin diphosphate <=> Thiamin monophosphate. Thiamin diphosphate + H2O <=> Thiamin monophosphate + Orthophosphate (R00615, EC 3.6.1.15, 3.6.1.-). Catalysed by nucleoside-triphosphatase: 121786064, 121786502; ribosome biogenesis GTPase / thiamine phosphate phosphatase: 121805287, 121809266.
* Thiamin diphosphate <=> Thiamin triphosphate. Thiamin diphosphate + ADP <=> Thiamin triphosphate + AMP (R11319, EC 2.7.4.3). Catalysed by adenylate kinase: 121746659, 121746673, 121750461, 121752513, 121761202, 121762921, 121766008, 121766035, 121778361, 121781408, 121785498, 121785792, 121788039, 121788370, 121791511, 121793281, 121803100, 121805558, 121806325.
* 1-Phosphatidyl-D-myo-inositol <=> Inositol 1-phosphate. 1-Phosphatidyl-D-myo-inositol + H2O <=> Inositol 1-phosphate + 1,2-Diacyl-sn-glycerol (R03332, EC 3.1.4.11, 3.1.4.3). Catalysed by phospholipase C: NPC2 (121748552), 121752287, 121762305, NPC1 (121762352), 121774505, 121775378, 121776142, 121777778; phosphatidylinositol phospholipase C, delta: 121743624, 121747914, 121760010, 121761871, 121774804, 121774805, 121775109, 121777253, 121777364, 121777690, 121778506, 121780619, 121787004, 121791039, 121794670, 121796721, 121811650.
* Inositol 1-phosphate <=> myo-Inositol. Inositol 1-phosphate + H2O <=> myo-Inositol + Orthophosphate (R01185, EC 3.1.3.25). Catalysed by myo-inositol-1(or 4)-monophosphatase: 121768897, 121772263; inositol-phosphate phosphatase / L-galactose 1-phosphate phosphatase: 121773348, 121777073, 121788306, 121789369, 121804509; inositol-phosphate phosphatase / L-galactose 1-phosphate phosphatase / histidinol-phosphatase: 121749700, 121753114.
* myo-Inositol + CDP-diacylglycerol <=> 1-Phosphatidyl-D-myo-inositol. CDP-diacylglycerol + myo-Inositol <=> CMP + 1-Phosphatidyl-D-myo-inositol (R01802, EC 2.7.8.11). Catalysed by CDP-diacylglycerol--inositol 3-phosphatidyltransferase: 121749608, 121762195, 121765517.
* 1-Phosphatidyl-D-myo-inositol <=> 1-Phosphatidyl-1D-myo-inositol 3-phosphate. ATP + 1-Phosphatidyl-D-myo-inositol <=> ADP + 1-Phosphatidyl-1D-myo-inositol 3-phosphate (R03362, EC 2.7.1.137). Catalysed by phosphatidylinositol 3-kinase: 121741927, 121755824, 121757137.
* 1-Phosphatidyl-D-myo-inositol <=> 1-Phosphatidyl-1D-myo-inositol 3-phosphate. 1-Phosphatidyl-1D-myo-inositol 3-phosphate + H2O <=> 1-Phosphatidyl-D-myo-inositol + Orthophosphate (R03363, EC 3.1.3.67). Catalysed by phosphatidylinositol-3,4,5-trisphosphate 3-phosphatase and dual-specificity protein phosphatase PTEN: 121759726, 121768015, 121771282, 121805407, 121805611, 121806391, 121808013.
* 1-Phosphatidyl-D-myo-inositol <=> 1-Phosphatidyl-1D-myo-inositol 4-phosphate. 1-Phosphatidyl-1D-myo-inositol 4-phosphate + H2O <=> 1-Phosphatidyl-D-myo-inositol + Orthophosphate (R11680, EC 3.1.3.-). Catalysed by phosphatidylinositol 4-phosphatase: 121746939, 121773818, 121776375, 121784892, 121787350, 121792096.
* (GlcN)1 (Ino(acyl)-P)1 (Man)4 (EtN)1 (P)1 <=> (GlcN)1 (Ino(acyl)-P)1 (Man)4 (EtN)2 (P)2. Phosphatidylethanolamine + G00140 <=> 1,2-Diacyl-sn-glycerol + G00141 (R05923, EC 2.7.-.-). Catalysed by GPI ethanolamine phosphate transferase 2/3 subunit F: 121742080.
* (GlcN)1 (Ino(acyl)-P)1 (Man)4 (EtN)2 (P)2 <=> (GlcN)1 (Ino(acyl)-P)1 (Man)4 (EtN)3 (P)3. Phosphatidylethanolamine + G00141 <=> 1,2-Diacyl-sn-glycerol + G00151 (R05924, EC 2.7.-.-). Catalysed by GPI ethanolamine phosphate transferase 2/3 subunit F: 121742080; ethanolamine phosphate transferase 2 subunit G: 121761584.
* Menaquinone <=> Menaquinol. Menaquinone + H+ + NADH <=> Menaquinol + NAD+ (R02964, EC 1.6.5.2). Catalysed by NAD(P)H dehydrogenase (quinone): 121760073, 121762354, 121765535, 121773625, 121776133, 121783248, 121785466, 121785681, 121787604, 121789735.
* 2-Polyprenyl-6-methoxyphenol <=> 2-Polyprenyl-6-methoxy-1,4-benzoquinone. 2-Polyprenyl-6-methoxyphenol + Oxygen <=> 2-Polyprenyl-6-methoxy-1,4-benzoquinone + H2O (R08773, EC 1.14.13.-). Catalysed by 4-hydroxy-3-polyprenylbenzoate 5-hydroxylase / 2-methoxy-6-polyprenylphenol 4-hydroxylase: 121796006, 121799714.
* 2-Polyprenyl-6-methoxy-1,4-benzoquinone <=> 2-Polyprenyl-3-methyl-6-methoxy-1,4-benzoquinone. 2-Polyprenyl-6-methoxy-1,4-benzoquinone + S-Adenosyl-L-methionine <=> 2-Polyprenyl-3-methyl-6-methoxy-1,4-benzoquinone + S-Adenosyl-L-homocysteine (R08774). Catalysed by 2-methoxy-6-polyprenyl-1,4-benzoquinol methylase: 121742081, 121743615, 121780220, 121780723, 121789603.
* L-Homocysteine <=> L-Methionine. S-Methyl-L-methionine + L-Homocysteine <=> 2 L-Methionine (R11063, EC 2.1.1.10). Catalysed by homocysteine S-methyltransferase: 121755682, 121767139, 121778187, 121781056, 121793506, 121801448.
* UDP-N-acetylmuramoyl-L-alanyl-D-glutamyl-6-carboxy-L-lysyl-D-alanyl-D-alanine <=> Undecaprenyl-diphospho-N-acetylmuramoyl-L-alanyl-D-glutamyl-meso-2,6-diaminopimeloyl-D-alanyl-D-alanine. UDP-N-acetylmuramoyl-L-alanyl-D-glutamyl-6-carboxy-L-lysyl-D-alanyl-D-alanine + di-trans,poly-cis-Undecaprenyl phosphate <=> UMP + Undecaprenyl-diphospho-N-acetylmuramoyl-L-alanyl-D-glutamyl-meso-2,6-diaminopimeloyl-D-alanyl-D-alanine (R05630, EC 2.7.8.13). Catalysed by phospho-N-acetylmuramoyl-pentapeptide-transferase: 121741513, 121744730.
* Undecaprenyl-diphospho-N-acetylmuramoyl-L-alanyl-D-glutamyl-meso-2,6-diaminopimeloyl-D-alanyl-D-alanine <=> Undecaprenyl-diphospho-N-acetylmuramoyl-(N-acetylglucosamine)-L-alanyl-D-glutamyl-meso-2,6-diaminopimeloyl-D-alanyl-D-alanine. Undecaprenyl-diphospho-N-acetylmuramoyl-L-alanyl-D-glutamyl-meso-2,6-diaminopimeloyl-D-alanyl-D-alanine + UDP-N-acetyl-alpha-D-glucosamine <=> Undecaprenyl-diphospho-N-acetylmuramoyl-(N-acetylglucosamine)-L-alanyl-D-glutamyl-meso-2,6-diaminopimeloyl-D-alanyl-D-alanine + UDP (R05032, EC 2.4.1.227). Catalysed by UDP-N-acetylglucosamine--N-acetylmuramyl-(pentapeptide) pyrophosphoryl-undecaprenol N-acetylglucosamine transferase: 121786148.
* UDP-glucose <=> D-Glucose 1-phosphate. UDP-glucose + H2O <=> UMP + D-Glucose 1-phosphate (R00287, EC 3.6.1.9). Catalysed by ectonucleotide pyrophosphatase/phosphodiesterase family member 1/3: 121748759, 121752257, 121791656, 121804739, 121805192.
* Sucrose <=> D-Glucose + D-Fructose. Sucrose + H2O <=> D-Fructose + D-Glucose (R00801, EC 3.2.1.20, 3.2.1.26). Catalysed by alpha-glucosidase: 121768881; beta-fructofuranosidase: 121742377, 121745631, 121747686, 121747925, 121767410, 121771897, 121789403, 121792160, 121793891, 121794200, 121798260, 121799861, 121801405.
* alpha,alpha-Trehalose <=> D-Glucose. alpha,alpha-Trehalose + H2O <=> 2 D-Glucose (R00010, EC 3.2.1.28). Catalysed by alpha,alpha-trehalase: TRE1 (121796144).
* UDP-glucose <=> Sucrose. UDP-glucose + D-Fructose <=> UDP + Sucrose (R00806, EC 2.4.1.13). Catalysed by sucrose synthase: 121747683, 121748810, 121752062, 121752340, 121785070, 121787229, 121805022, 121807651.
* UDP-glucose <=> alpha,alpha'-Trehalose 6-phosphate. UDP-glucose + alpha-D-Glucose 6-phosphate <=> UDP + alpha,alpha'-Trehalose 6-phosphate (R02737, EC 2.4.1.15). Catalysed by trehalose 6-phosphate synthase/phosphatase: 121740835, 121741552, 121743067, 121744366, 121748862, 121752460, 121752715, 121755557, 121755777, 121758766, 121758939, 121768339, 121768642, 121771436, 121771597, 121783555, 121787777, 121794746, 121798186, 121798196, 121801923, 121804569, 121808037, 121808301, 121809476.
* alpha,alpha'-Trehalose 6-phosphate <=> alpha,alpha-Trehalose. alpha,alpha'-Trehalose 6-phosphate + H2O <=> alpha,alpha-Trehalose + Orthophosphate (R02778, EC 3.1.3.12). Catalysed by trehalose 6-phosphate phosphatase: 121743316, 121750714, 121762779, 121763290, 121765972, 121766707, 121772172, 121783639, 121787685, 121796118, 121799862, 121801487, 121811062; trehalose 6-phosphate synthase/phosphatase: 121740835, 121741552, 121743067, 121744366, 121748862, 121752460, 121752715, 121755557, 121755777, 121758766, 121758939, 121768339, 121768642, 121771436, 121771597, 121783555, 121787777, 121794746, 121798186, 121798196, 121801923, 121804569, 121808037, 121808301, 121809476.
* Cellobiose <=> D-Glucose. Cellobiose + H2O <=> 2 D-Glucose (R00306, EC 3.2.1.21). Catalysed by beta-glucosidase: 121744353, 121760369, 121762720, BGLU40, BGLU41, 121783325, 121786638; beta-glucosidase: 121741741, 121741874, 121742417, 121743403, 121744975, 121745358, 121777637, 121785908, 121787021, 121789002, 121790667, 121792137, 121798952, 121811189; beta-glucosidase: 121784928, 121787436, 121802210, 121809533.
* Cellulose <=> Cellodextrin. Cellulose + H2O <=> Cellulose + Cellodextrin (R11307, EC 3.2.1.4). Catalysed by endoglucanase: 121741817, 121745810, 121747811, 121750232, 121751723, 121751724, GH9A4 (121751769), 121752202, 121754284, 121758633, 121771101, 121776451, 121778794, 121779105, 121780195, 121781589, 121781818, 121783044, 121783282, 121783749, 121783790, 121784470, 121784950, 121789405, 121794460, 121796571, 121797890, 121800151, 121800306, 121804338, 121805846, 121806738, 121808605, 121809172, 121809233, 121810468.
* Cellodextrin <=> Cellobiose. Cellodextrin + (n-2) H2O <=> (n-2) D-Glucose + Cellobiose (R02887, EC 3.2.1.21). Catalysed by beta-glucosidase: 121744353, 121760369, 121762720, BGLU40, BGLU41, 121783325, 121786638; beta-glucosidase: 121741741, 121741874, 121742417, 121743403, 121744975, 121745358, 121777637, 121785908, 121787021, 121789002, 121790667, 121792137, 121798952, 121811189; beta-glucosidase: 121784928, 121787436, 121802210, 121809533.
* Cellodextrin <=> Cellobiose (R11308, EC 3.2.1.4). Catalysed by endoglucanase: 121741817, 121745810, 121747811, 121750232, 121751723, 121751724, GH9A4, 121752202, 121754284, 121758633, 121771101, 121776451, 121778794, 121779105, 121780195, 121781589, 121781818, 121783044, 121783282, 121783749, 121783790, 121784470, 121784950, 121789405, 121794460, 121796571, 121797890, 121800151, 121800306, 121804338, 121805846, 121806738, 121808605, 121809172, 121809233, 121810468.
* 1,3-beta-D-Glucan <=> D-Glucose. 1,3-beta-D-Glucan + H2O <=> D-Glucose + 1,3-beta-D-Glucan (R00308, EC 3.2.1.39). Catalysed by glucan endo-1,3-beta-glucosidase 1/2/3: 121756448, 121756841, 121766413, 121771601, 121773388, 121774925, 121775968, 121776675, 121785280, 121787591; glucan endo-1,3-beta-glucosidase 4: 121773628, 121777761, 121805570, 121807639; glucan endo-1,3-beta-glucosidase 5/6: 121752246, 121783244, 121784897, 121785979.
* beta-D-Glucoside <=> D-Glucose. beta-D-Glucoside + H2O <=> D-Glucose + ROH (R03527, EC 3.2.1.21). Catalysed by beta-glucosidase: 121744353, 121760369, 121762720, BGLU40, BGLU41, 121783325, 121786638; beta-glucosidase: 121741741, 121741874, 121742417, 121743403, 121744975, 121745358, 121777637, 121785908, 121787021, 121789002, 121790667, 121792137, 121798952, 121811189; beta-glucosidase: 121784928, 121787436, 121802210, 121809533.
* UDP-glucuronate <=> UDP-apiose. UDP-glucuronate <=> UDP-apiose + CO2 (R01386). Catalysed by UDP-apiose/xylose synthase: 121742214, 121761299, 121811372.
* D-Glucuronolactone <=> D-Glucarate. D-Glucuronolactone + NAD+ + 2 H2O <=> D-Glucarate + NADH + H+ (R02957, EC 1.2.1.3). Catalysed by aldehyde dehydrogenase (NAD+): 121748310, 121755808, 121756856, 121758725, 121762588, 121767169, 121769907, 121774679, 121777234, 121781063, 121786119, 121787403, 121801245, 121801869, 121811165; aldehyde dehydrogenase family 7 member A1: 121769176, 121772143, 121789974, 121797122, 121801193.
* O-Succinyl-L-homoserine <=> 2-Oxobutanoate. O-Succinyl-L-homoserine + H2O <=> 2-Oxobutanoate + Succinate + Ammonia (R00999, EC 2.5.1.48). Catalysed by cystathionine gamma-synthase: 121769486, 121769894.
* O-Succinyl-L-homoserine <=> L-Homocysteine. O-Succinyl-L-homoserine + Hydrogen sulfide <=> L-Homocysteine + Succinate (R01288, EC 2.5.1.48). Catalysed by cystathionine gamma-synthase: 121769486, 121769894.
* (GlcNAc)3 (LFuc)1 (Man)3 (Asn)1 <=> (GlcNAc)3 (LFuc)2 (Man)3. GDP-L-fucose + G10770 <=> GDP + G05477 (R11318, EC 2.4.1.214). Catalysed by glycoprotein 3-alpha-L-fucosyltransferase: 121753942, 121757044, 121809982.
* (GlcNAc)4 (Man)3 (Asn)1 <=> (GlcNAc)4 (Man)3 (Xyl)1 (Asn)1. UDP-D-xylose + G00015 <=> UDP + G00179 (R06016, EC 2.4.2.38). Catalysed by glycoprotein 2-beta-D-xylosyltransferase: 121784918, 121807308.
* (GlcNAc)4 (Man)3 (Xyl)1 (Asn)1 <=> (GlcNAc)4 (LFuc)1 (Man)3 (Xyl)1 (Asn)1. GDP-L-fucose + G00179 <=> GDP + G13056 (R09318, EC 2.4.1.214). Catalysed by glycoprotein 3-alpha-L-fucosyltransferase: 121753942, 121757044, 121809982.
* Indole-3-acetaldehyde <=> Indole-3-acetate. Indole-3-acetaldehyde + NAD+ + H2O <=> Indole-3-acetate + NADH + H+ (R02678, EC 1.2.1.3). Catalysed by aldehyde dehydrogenase (NAD+): 121748310, 121755808, 121756856, 121758725, 121762588, 121767169, 121769907, 121774679, 121777234, 121781063, 121786119, 121787403, 121801245, 121801869, 121811165; aldehyde dehydrogenase family 7 member A1: 121769176, 121772143, 121789974, 121797122, 121801193.
* Indolepyruvate <=> Indole-3-acetate. Indolepyruvate + NADPH + H+ + Oxygen <=> Indole-3-acetate + NADP+ + H2O + CO2 (R10181, EC 1.14.13.168). Catalysed by indole-3-pyruvate monooxygenase: 121741045, 121743769, 121745676, 121750332, 121751150, 121778553, 121778633, 121780163, 121780801, 121780833, 121781116, 121782787, 121783290, 121783874, 121788970, 121792677, 121793691, 121794384, 121798763, 121799257, 121800772, 121802827, 121802955, 121807950, 121808676, 121810301.
* (Indol-3-yl)acetamide <=> Indole-3-acetate. (Indol-3-yl)acetamide + H2O <=> Indole-3-acetate + Ammonia (R03096, EC 3.5.1.4). Catalysed by amidase: 121746516, 121765583.
* Indolylmethylthiohydroximate <=> Indolylmethyl-desulfoglucosinolate. Indolylmethylthiohydroximate + UDP-glucose <=> Indolylmethyl-desulfoglucosinolate + UDP (R08164, EC 2.4.1.195). Catalysed by N-hydroxythioamide S-beta-glucosyltransferase: 121794761, 121798176.
* L-Tryptophan <=> Indolepyruvate. L-Tryptophan + Pyruvate <=> Indolepyruvate + L-Alanine (R10180, EC 2.6.1.99). Catalysed by L-tryptophan---pyruvate aminotransferase: 121766659, 121768026, 121785515, 121785948, 121799550, 121800225.
* 3,4-Dihydroxy-L-phenylalanine <=> L-Tyrosine. Oxygen + 2 L-Tyrosine <=> 2 3,4-Dihydroxy-L-phenylalanine (R00031, EC 1.10.3.1). Catalysed by polyphenol oxidase: 121767266, 121767273, 121767974, 121768623, 121768625, 121768629, 121769470, 121771254, 121772754, 121773536, 121774963, 121775245, 121791112, 121803209.
* 3,4-Dihydroxy-L-phenylalanine <=> Dopaquinone. Oxygen + 2 3,4-Dihydroxy-L-phenylalanine <=> 2 Dopaquinone + 2 H2O (R00045, EC 1.10.3.1). Catalysed by polyphenol oxidase: 121767266, 121767273, 121767974, 121768623, 121768625, 121768629, 121769470, 121771254, 121772754, 121773536, 121774963, 121775245, 121791112, 121803209.
* 3-Hydroxyanthranilate <=> Cinnavalininate. 2 3-Hydroxyanthranilate + 4 Oxygen <=> Cinnavalininate + 2 Superoxide + 2 Hydrogen peroxide + 2 H+ (R02670, EC 1.11.1.6). Catalysed by catalase: 121755011, 121762718, 121765875, 121792893, 121803675, 121807921.
* Nicotinate D-ribonucleotide <=> Nicotinate. Nicotinate D-ribonucleotide + Diphosphate + ADP + Orthophosphate <=> Nicotinate + 5-Phospho-alpha-D-ribose 1-diphosphate + ATP + H2O + H+ (R01724, EC 6.3.4.21). Catalysed by nicotinate phosphoribosyltransferase: 121762672, 121765935, 121777335.
* Nicotinate D-ribonucleotide <=> Deamino-NAD+. Deamino-NAD+ + H2O <=> AMP + Nicotinate D-ribonucleotide (R03004, EC 3.6.1.22, 3.6.1.9). Catalysed by ectonucleotide pyrophosphatase/phosphodiesterase family member 1/3: 121748759, 121752257, 121791656, 121804739, 121805192; NAD+ diphosphatase: 121741695, NUDX19 (121744087).
* Nicotinate D-ribonucleotide <=> Nicotinate D-ribonucleoside. Nicotinate D-ribonucleotide + H2O <=> Nicotinate D-ribonucleoside + Orthophosphate (R03346, EC 3.1.3.5, 3.1.3.-). Catalysed by 5'/3'-nucleotidase: 121767157, 121772248, 121776232, 121783813, 121797171, 121797408, 121801177, 121805122, 121808637, 121809763; pyrimidine and pyridine-specific 5'-nucleotidase: 121778795.
* Nicotinate D-ribonucleoside <=> Nicotinate. Nicotinate D-ribonucleoside + H2O <=> Nicotinate + D-Ribose (R10046, EC 3.2.2.3). Catalysed by uridine nucleosidase: 121797321, 121801379, URH2.
* NAD+ <=> NADP+. ATP + NAD+ <=> ADP + NADP+ (R00104, EC 2.7.1.23). Catalysed by NAD+ kinase: 121763098, 121763724, 121773233, 121786049, 121790327, 121811119.
* NAD+ <=> Nicotinamide. NAD+ + Histone N6-acetyl-L-lysine + H2O <=> Nicotinamide + Histone-L-lysine + O-Acetyl-ADP-ribose + H+ (R10633, EC 2.3.1.286). Catalysed by NAD-dependent protein deacetylase/lipoamidase sirtuin 4: 121771549; NAD-dependent protein deacetylase sirtuin 6: 121746486, 121750512.
* NAD+ <=> Nicotinamide. NAD+ + Protein N6-acetyl-L-lysine + H2O <=> Nicotinamide + Protein lysine + O-Acetyl-ADP-ribose + H+ (R10634, EC 2.3.1.286). Catalysed by NAD-dependent protein deacetylase/lipoamidase sirtuin 4: 121771549; NAD-dependent protein deacetylase sirtuin 6: 121746486, 121750512.
* dGDP <=> dGTP. dGTP + Pyruvate <=> dGDP + Phosphoenolpyruvate (R01858, EC 2.7.1.40). Catalysed by pyruvate kinase: 121746576, 121747959, 121748428, 121748451, 121750369, 121750642, 121752144, 121752371, 121755090, 121759416, 121762603, 121766026, 121767098, 121768280, 121768713, 121770606, 121772150, 121775593, 121775735, 121778090, 121784676, 121785043, 121785751, 121789532, 121789618, 121794665, 121797984, 121798815, 121801965, 121803025, 121804975, 121807743, 121809287, 121809591.
* dGDP <=> dGMP. ATP + dGMP <=> ADP + dGDP (R02090, EC 2.7.4.8). Catalysed by guanylate kinase: 121748634, 121750215, 121768263, 121772077, 121783513, 121797116, 121798735, 121808387.
* dCDP <=> dCMP. ATP + dCMP <=> ADP + dCDP (R01665, EC 2.7.4.14). Catalysed by UMP-CMP kinase: 121743051, 121752177, 121752245, 121774063, 121777549, 121779653, 121782613, 121790823, 121792608, 121804408, 121808404, 121811074.
* dCDP <=> dCMP. dCDP + H2O <=> dCMP + Orthophosphate (R01667, EC 3.6.1.12). Catalysed by dCTP diphosphatase: 121762857.
* Links Enzyme N6-(lipoyl)lysine + 4-Methyl-2-oxopentanoate and [Dihydrolipoyllysine-residue (2-methylpropanoyl)transferase] S-(3-methylbutanoyl)dihydrolipoyllysine. 4-Methyl-2-oxopentanoate + Enzyme N6-(lipoyl)lysine <=> [Dihydrolipoyllysine-residue (2-methylpropanoyl)transferase] S-(3-methylbutanoyl)dihydrolipoyllysine + CO2 (R01702, EC 1.2.4.4). Catalysed by 2-oxoisovalerate dehydrogenase E1 component subunit alpha: 121768750, 121772383, 121778616, 121783020, 121785939, 121810693; 2-oxoisovalerate dehydrogenase E1 component subunit beta: 121767141.
* (22S)-22-Hydroxycampest-4-en-3-one <=> Campest-4-en-3-one. Campest-4-en-3-one + Oxygen + [Reduced NADPH---hemoprotein reductase] <=> (22S)-22-Hydroxycampest-4-en-3-one + [Oxidized NADPH---hemoprotein reductase] + H2O (R07452, EC 1.14.14.178). Catalysed by steroid 22S-hydroxylase: 121767277, 121772586; steroid 22S-hydroxylase: 121774314, 121802385, 121806412, 121809027.
* 22alpha-Hydroxy-5alpha-campestan-3-one <=> 5alpha-Campestan-3-one. 5alpha-Campestan-3-one + Oxygen + [Reduced NADPH---hemoprotein reductase] <=> 22alpha-Hydroxy-5alpha-campestan-3-one + [Oxidized NADPH---hemoprotein reductase] + H2O (R07453, EC 1.14.14.178). Catalysed by steroid 22S-hydroxylase: 121767277, 121772586; steroid 22S-hydroxylase: 121774314, 121802385, 121806412, 121809027.
* 5alpha-Campestan-3-one <=> Campest-4-en-3-one. Campest-4-en-3-one + NADPH + H+ <=> 5alpha-Campestan-3-one + NADP+ (R07429, EC 1.3.1.22). Catalysed by steroid 5-alpha-reductase: 121805998.
* 6-Deoxoteasterone <=> 6-Deoxocathasterone. 6-Deoxocathasterone + Oxygen <=> 6-Deoxoteasterone + H2O (R07448, EC 1.14.-.-). Catalysed by 3-epi-6-deoxocathasterone 23-monooxygenase: 121768407, 121771701; 3-epi-6-deoxocathasterone 23-monooxygenase: 121767418, 121771730.
* 3-Dehydro-6-deoxoteasterone <=> 6-Deoxoteasterone. 6-Deoxoteasterone + [Reduced NADPH---hemoprotein reductase] + Oxygen <=> 3-Dehydro-6-deoxoteasterone + [Oxidized NADPH---hemoprotein reductase] + 2 H2O (R12965, EC 1.14.19.79). Catalysed by 3beta,22alpha-dihydroxysteroid 3-dehydrogenase: 121773410, 121776177, 121796729.
* 1,4-beta-D-Mannan <=> D-Mannose. 1,4-beta-D-Mannan + (n-1) H2O <=> n D-Mannose (R01332, EC 3.2.1.78). Catalysed by mannan endo-1,4-beta-mannosidase: 121742008, 121745170, 121756003, 121757124, 121760496, MAN6 (121762075), 121765854, 121766797, 121768335, MAN7 (121772611), 121781874, 121793096, 121811166.
* GDP-mannose <=> GDP-L-gulose (R07672, EC 5.1.3.18). Catalysed by GDP-D-mannose 3', 5'-epimerase: 121773719, 121777196, 121777197, 121806859.
* GDP-L-gulose <=> GDP-L-galactose (R07673, EC 5.1.3.-). Catalysed by GDP-D-mannose 3', 5'-epimerase: 121773719, 121777196, 121777197, 121806859.
* Ascorbate <=> Dehydroascorbate. Oxygen + 2 Ascorbate <=> 2 Dehydroascorbate + 2 H2O (R00068, EC 1.10.3.3). Catalysed by L-ascorbate oxidase: 121746770, 121749749, 121751746, 121757384, 121763006, 121765060, 121778707, 121781115, 121783798, 121786430, 121787522, 121789464.
* Ascorbate <=> Monodehydroascorbate. NAD+ + 2 Ascorbate <=> NADH + 2 Monodehydroascorbate + H+ (R00095, EC 1.6.5.4). Catalysed by monodehydroascorbate reductase (NADH): 121748521, 121762614, 121769430, 121771818, 121780374, 121782312, 121786129, 121795507, 121799065.
* Ascorbate <=> Dehydroascorbate. Ascorbate + Hydrogen peroxide <=> Dehydroascorbate + 2 H2O (R00644, EC 1.11.1.11). Catalysed by L-ascorbate peroxidase: 121742289, 121745414, 121748480, 121750417, 121752419, APX2 (121764629), 121779838, 121782989, 121785033, 121786877, 121795610.
* Ascorbate <=> Dehydroascorbate. Dehydroascorbate + 2 Glutathione <=> Glutathione disulfide + Ascorbate (R01108, EC 1.8.5.1). Catalysed by glutathione dehydrogenase/transferase: 121760121, 121763473, 121765800, 121783291, 121786266.
* Ascorbate <=> Monodehydroascorbate. 2 Ascorbate + Hydrogen peroxide <=> 2 Monodehydroascorbate + 2 H2O (R09540, EC 1.11.1.11). Catalysed by L-ascorbate peroxidase: 121742289, 121745414, 121748480, 121750417, 121752419, APX2, 121779838, 121782989, 121785033, 121786877, 121795610.
* Formate <=> CO2. Formate + NAD+ <=> H+ + CO2 + NADH (R00519, EC 1.17.1.9). Catalysed by formate dehydrogenase: 121775038, 121776036, 121791490.
* Oxalate <=> Oxalyl-CoA. ATP + Oxalate + CoA <=> AMP + Diphosphate + Oxalyl-CoA (R01558, EC 6.2.1.8). Catalysed by oxalate---CoA ligase: 121748812, 121751323, 121778277, 121782471.
* 4-Guanidinobutanamide <=> 4-Guanidinobutanoate. 4-Guanidinobutanamide + H2O <=> 4-Guanidinobutanoate + Ammonia (R03180, EC 3.5.1.4). Catalysed by amidase: 121746516, 121765583.
* Indole <=> L-Tryptophan. L-Serine + Indole <=> L-Tryptophan + H2O (R00674, EC 4.2.1.20). Catalysed by tryptophan synthase alpha chain: 121762511, 121765921, 121790923, 121792936, 121801977; tryptophan synthase beta chain: 121743246, 121775418, 121791413, 121805167, 121806755, 121811410; tryptophan synthase beta chain: 121768873.
* Pyridoxal phosphate <=> Pyridoxamine phosphate. Pyridoxamine phosphate + H2O + Oxygen <=> Pyridoxal phosphate + Ammonia + Hydrogen peroxide (R00277, EC 1.4.3.5). Catalysed by pyridoxamine 5'-phosphate oxidase: 121761123, 121765268.
* Pyridoxamine phosphate <=> Pyridoxamine. ATP + Pyridoxamine <=> ADP + Pyridoxamine phosphate (R02493, EC 2.7.1.35). Catalysed by pyridoxine kinase: 121769548, 121770463, 121773647, 121777475, 121790983.
* Pyridoxamine phosphate <=> Pyridoxamine. Pyridoxamine + Orthophosphate <=> Pyridoxamine phosphate + H2O (R02494, EC 3.1.3.74). Catalysed by pyridoxal phosphate phosphatase PHOSPHO2: 121768813, 121796287, 121797294, 121800059.
* D-Gluconic acid <=> 6-Phospho-D-gluconate. ATP + D-Gluconic acid <=> ADP + 6-Phospho-D-gluconate (R01737, EC 2.7.1.12). Catalysed by gluconokinase: 121794479.
